PlantCoreMetabolism v1.3.0 (cropsinsilico/tissue-specific-FBA-models): isoleucinebiosynthesisI(fromthreonine), isoleucinebiosynthesisIV
Organism: an organism or community that the file does not name
3 reactions.

reaction | equation | compartment | EC | gene rule | PMID
ACETOOHBUTSYN_RXN_p: ACETOOHBUTSYN-RXN:Acetolactate synthase | 2-OXOBUTANOATE + H+ + Pyruvate -> 2-ACETO-2-HYDROXY-BUTYRATE + CARBON-DIOXIDE | plastid | 2.2.1.6 | - | -
ACETOOHBUTREDUCTOISOM_RXN_p: ACETOOHBUTREDUCTOISOM-RXN:Ketol-acid reductoisomerase | H+ + 2-ACETO-2-HYDROXY-BUTYRATE + NADPH -> 1-KETO-2-METHYLVALERATE + NADP | plastid | 1.1.1.86 | - | -
DIHYDROXYMETVALDEHYDRAT_RXN_p: DIHYDROXYMETVALDEHYDRAT-RXN:Dihydroxy-acid dehydratase | 1-KETO-2-METHYLVALERATE -> H2O + 2-KETO-3-METHYL-VALERATE | plastid | 4.2.1.9 | - | -